E. lenta ATCC 25559 (complicatedZ/CGP): Exchange and demand reactions
Organism: an organism or community that the file does not name
58 reactions.

Boundary reactions, extracellular, both ways: H+; Nitrite; L-methionine R-oxide; Pb; PPi; Putrescine; L-Proline; Na+; Cd2+; Cbl; Glycerol-3-phosphate; Cu2+; NH3; L-Arginine; Ornithine; Ni2+; K+; Phosphate; L-Methionine; PAN; D-Methionine; L-Alanine; Gly-Cys; XAN; Allantoin; Riboflavin; Heme; D-Alanine; Cytosine; Thiamin; Fe2+; Formate; Phosphonate; Mn2+; Co2+; L-Methionine S-oxide; Cl-; Hg2+; Nitrate; Mg; Sulfate; BIOT; Vitamin B12; Choline; Uracil; L-Glutamine; Calomide; Oxalate; H2O; fe3; O2; Methanol; CO2; Enterobactin; Fe-enterochlin.

Boundary reactions, cytosol, leaves the system: Biomass; 5'-Deoxyadenosine; p-Cresol.